Vitamin B6 metabolism in Apilactobacillus ozensis DSM 23829 = JCM 17196
Subsystem of Lactobacillus ozensis DSM 23829 = JCM 17196 (Tjmoutinho/Lactobacillus), a genome-scale metabolic model of Apilactobacillus ozensis DSM 23829 = JCM 17196. It holds 6 reactions and 5 genes.
The model file names no subsystems; reactions are grouped by the subsystem or pathway that their identifiers have in BiGG, VMH, KEGG or MetaCyc, so a group may be only a fragment of its pathway.

- H2O + NAD + D-Erythrose4-phosphate -> NADH + 2 H+ + 4-Phosphoerythronate in the cytosol. D-erythrose 4-phosphate:NAD+ oxidoreductase (EC 1.2.1.72), encoded by 1423781_._4_._peg_._409 or 1423781_._4_._peg_._444.
- ATP + Pyridoxal <-> ADP + Pyridoxal phosphate + H+ in the cytosol. ATP:pyridoxal 5'-phosphotransferase (EC 2.7.1.35), encoded by 1423781_._4_._peg_._1135 or 1423781_._4_._peg_._714.
- H2O + 4-(Phosphonooxy)-threonine -> Phosphate + 4-Hydroxy-L-threonine in the cytosol. O-Phospho-4-hydroxy-L-threonine phospho-lyase (adding water) (EC 4.2.3.1), encoded by 1423781_._4_._peg_._715.
- ATP + Pyridoxol <-> ADP + H+ + Pyridoxine phosphate in the cytosol. ATP:pyridoxine 5'-phosphotransferase (EC 2.7.1.-, 2.7.1.35), encoded by 1423781_._4_._peg_._1135 or 1423781_._4_._peg_._714.
- ATP + PM <-> ADP + H+ + Pyridoxamine phosphate in the cytosol. ATP:pyridoxal 5'-phosphotransferase (EC 2.7.1.35), encoded by 1423781_._4_._peg_._1135 or 1423781_._4_._peg_._714.
- L-Glutamine + Glyceraldehyde3-phosphate + D-Ribulose5-phosphate -> 3 H2O + Phosphate + Pyridoxal phosphate + L-Glutamate + H+ in the cytosol. Pyridoxal 5-phosphate synthase, no gene assigned.

Genes: 1423781_._4_._peg_._409, 1423781_._4_._peg_._444, 1423781_._4_._peg_._1135, 1423781_._4_._peg_._714, 1423781_._4_._peg_._715